# Cardiolipin Biosynthesis CL(18:2(9Z,12Z)/20:4(5Z,8Z,11Z,14Z)/14:0/18:0) (SMP0249891)

Organism: Homo sapiens
Category: Metabolite Pathway / Metabolic

## Description
Cardiolipin (CL) is an important component of the inner mitochondrial membrane where it constitutes about 20% of the total lipid composition. It is essential for the optimal function of numerous enzymes that are involved in mitochondrial energy metabolism (Wikipedia). Cardiolipin biosynthesis occurs mainly in the mitochondria, but there also exists an alternative synthesis route for CDP-diacylglycerol that takes place in the endoplasmic reticulum. This second route may supplement this pathway. All membrane-localized enzymes are coloured dark green in the image. First, dihydroxyacetone phosphate (or glycerone phosphate) from glycolysis is used by the cytosolic enzyme glycerol-3-phosphate dehydrogenase [NAD(+)] to synthesize sn-glycerol 3-phosphate. Second, the mitochondrial outer membrane enzyme glycerol-3-phosphate acyltransferase esterifies an acyl-group to the sn-1 position of sn-glycerol 3-phosphate to form 1-acyl-sn-glycerol 3-phosphate (lysophosphatidic acid or LPA). Third, the enzyme 1-acyl-sn-glycerol-3-phosphate acyltransferase converts LPA into phosphatidic acid (PA or 1,2-diacyl-sn-glycerol 3-phosphate) by esterifying an acyl-group to the sn-2 position of the glycerol backbone. PA is then transferred to the inner mitochondrial membrane to continue cardiolipin synthesis. Fourth, magnesium-dependent phosphatidate cytidylyltransferase catalyzes the conversion of PA into CDP-diacylglycerol. Fifth, CDP-diacylglycerol--glycerol-3-phosphate 3-phosphatidyltransferase synthesizes phosphatidylglycerophosphate (PGP). Sixth, phosphatidylglycerophosphatase and protein-tyrosine phosphatase dephosphorylates PGP to form phosphatidylglycerol (PG). Last, cardiolipin synthase catalyzes the synthesis of cardiolipin by transferring a phosphatidyl group from a second CDP-diacylglycerol to PG. It requires a divalent metal cation cofactor.

## Reactions among these elements
1. Dihydroxyacetone phosphate + NADH => Glycerol 3-phosphate + NAD; catalyst: Glycerol-3-phosphate dehydrogenase [NAD(+)], cytoplasmic (GPD1)
2. Linoleoyl-CoA + Glycerol 3-phosphate => Coenzyme A + LysoPA(18:2(9Z,12Z)/0:0); catalyst: Glycerol-3-phosphate acyltransferase (GPAM), glycerol-3-phosphate acyltransferase
3. LysoPA(18:2(9Z,12Z)/0:0) + Arachidonyl-CoA => PA(18:2(9Z,12Z)/20:4(5Z,8Z,11Z,14Z)) + Coenzyme A; catalyst: 1-Acyl-sn-glycerol-3-phosphate acyltransferase epsilon (AGPAT5)
4. Cytidine triphosphate + PA(18:2(9Z,12Z)/20:4(5Z,8Z,11Z,14Z)) => Pyrophosphate + CDP-DG(18:2(9Z,12Z)/20:4(5Z,8Z,11Z,14Z)); catalyst: Phosphatidate cytidylyltransferase 2 (CDS2)
5. CDP-DG(18:2(9Z,12Z)/20:4(5Z,8Z,11Z,14Z)) + Glycerol 3-phosphate => PGP(18:2(9Z,12Z)/20:4(5Z,8Z,11Z,14Z)) + Cytidine monophosphate; catalyst: CDP-diacylglycerol--glycerol-3-phosphate 3-phosphatidyltransferase, mitochondrial (PGS1)

## Proteins
Glycerol-3-phosphate dehydrogenase [NAD(+)], cytoplasmic (GPD1, P21695); 1-Acyl-sn-glycerol-3-phosphate acyltransferase epsilon (AGPAT5, Q9NUQ2); Phosphatidate cytidylyltransferase 2 (CDS2, O95674); CDP-diacylglycerol--glycerol-3-phosphate 3-phosphatidyltransferase, mitochondrial (PGS1, Q32NB8); Phosphatidylglycerophosphatase and protein-tyrosine phosphatase 1 (PTPMT1, Q8WUK0); Cardiolipin synthase (CRLS1, Q9UJA2); Glycerol-3-phosphate acyltransferase

## Genes in the diagram
GPAM

## Metabolites
Arachidonyl-CoA; CDP-DG(14:0/18:0); CDP-DG(18:2(9Z,12Z)/20:4(5Z,8Z,11Z,14Z)); Coenzyme A; Cytidine monophosphate; Cytidine triphosphate; Dihydroxyacetone phosphate; Glycerol 3-phosphate; Hydrogen Ion; Linoleoyl-CoA; LysoPA(18:2(9Z,12Z)/0:0); NAD; NADH; PA(18:2(9Z,12Z)/20:4(5Z,8Z,11Z,14Z)); PG(16:0/16:0); PGP(18:2(9Z,12Z)/20:4(5Z,8Z,11Z,14Z)); Phosphate; Pyrophosphate; Water

## References
PMID 16678169, PMID 21173190, PMID 22409430, PMID 18238778, PMID 16460752, PMID 24549054, PMID 7772607, PMID 14702039, PMID 17974005